Pathway: Metabolic pathways - Podospora pseudoanserina (part 4 of 10)
KEGG pathway ppsa01100
Organism: Podospora pseudoanserina (Eukaryotes > Fungi > Ascomycetes > Sordariomycetes)
Derived from the reference map by orthology, which does not show that the pathway is active here.

[beta-Oxidation (module M00087, partly present)]
2) trans-Hexadec-2-enoyl-CoA <=> (S)-3-Hydroxyhexadecanoyl-CoA. (S)-3-Hydroxyhexadecanoyl-CoA <=> trans-Hexadec-2-enoyl-CoA + H2O (R04738, EC 4.2.1.17). Catalysed by enoyl-CoA hydratase: QC764_600075, QC764_710210.
3) (S)-3-Hydroxyhexadecanoyl-CoA <=> 3-Oxopalmitoyl-CoA. Reaction R04737. No gene is listed for this step.
4) 3-Oxopalmitoyl-CoA <=> Tetradecanoyl-CoA + Acetyl-CoA. Tetradecanoyl-CoA + Acetyl-CoA <=> CoA + 3-Oxopalmitoyl-CoA (R03991, EC 2.3.1.16). Catalysed by acetyl-CoA acyltransferase 1: QC764_0064920, POT1, QC764_300540.
5) Tetradecanoyl-CoA <=> trans-Tetradec-2-enoyl-CoA. Tetradecanoyl-CoA + FAD <=> trans-Tetradec-2-enoyl-CoA + FADH2 (R03990, EC 1.3.8.7). Catalysed by acyl-CoA dehydrogenase: QC764_116230, QC764_210530.
6) trans-Tetradec-2-enoyl-CoA <=> (S)-3-Hydroxytetradecanoyl-CoA. (S)-3-Hydroxytetradecanoyl-CoA <=> trans-Tetradec-2-enoyl-CoA + H2O (R04740, EC 4.2.1.17). Catalysed by enoyl-CoA hydratase: QC764_600075, QC764_710210.
7) (S)-3-Hydroxytetradecanoyl-CoA <=> 3-Oxotetradecanoyl-CoA. Reaction R04739. No gene is listed for this step.
8) 3-Oxotetradecanoyl-CoA <=> Lauroyl-CoA + Acetyl-CoA. Lauroyl-CoA + Acetyl-CoA <=> CoA + 3-Oxotetradecanoyl-CoA (R03858, EC 2.3.1.16). Catalysed by acetyl-CoA acyltransferase 1: QC764_0064920, POT1, QC764_300540.
9) Lauroyl-CoA <=> 2-trans-Dodecenoyl-CoA. Lauroyl-CoA + FAD <=> 2-trans-Dodecenoyl-CoA + FADH2 (R03857, EC 1.3.8.7). Catalysed by acyl-CoA dehydrogenase: QC764_116230, QC764_210530.
10) 2-trans-Dodecenoyl-CoA <=> (S)-3-Hydroxydodecanoyl-CoA. (S)-3-Hydroxydodecanoyl-CoA <=> 2-trans-Dodecenoyl-CoA + H2O (R04170, EC 4.2.1.17). Catalysed by enoyl-CoA hydratase: QC764_600075, QC764_710210.
11) (S)-3-Hydroxydodecanoyl-CoA <=> 3-Oxododecanoyl-CoA. Reaction R04741. No gene is listed for this step.
12) 3-Oxododecanoyl-CoA <=> Decanoyl-CoA + Acetyl-CoA. Decanoyl-CoA + Acetyl-CoA <=> CoA + 3-Oxododecanoyl-CoA (R04742, EC 2.3.1.16). Catalysed by acetyl-CoA acyltransferase 1: QC764_0064920, POT1, QC764_300540.
13) Decanoyl-CoA <=> trans-Dec-2-enoyl-CoA. Decanoyl-CoA + FAD <=> trans-Dec-2-enoyl-CoA + FADH2 (R04754, EC 1.3.8.7). Catalysed by acyl-CoA dehydrogenase: QC764_116230, QC764_210530.
14) trans-Dec-2-enoyl-CoA <=> (S)-Hydroxydecanoyl-CoA. (S)-Hydroxydecanoyl-CoA <=> trans-Dec-2-enoyl-CoA + H2O (R04744, EC 4.2.1.17). Catalysed by enoyl-CoA hydratase: QC764_600075, QC764_710210.
15) (S)-Hydroxydecanoyl-CoA <=> 3-Oxodecanoyl-CoA. Reaction R04743. No gene is listed for this step.
16) 3-Oxodecanoyl-CoA <=> Octanoyl-CoA + Acetyl-CoA. Octanoyl-CoA + Acetyl-CoA <=> CoA + 3-Oxodecanoyl-CoA (R03778, EC 2.3.1.16). Catalysed by acetyl-CoA acyltransferase 1: QC764_0064920, POT1, QC764_300540.
17) Octanoyl-CoA <=> trans-Oct-2-enoyl-CoA. Octanoyl-CoA + FAD <=> trans-Oct-2-enoyl-CoA + FADH2 (R03777, EC 1.3.8.7). Catalysed by acyl-CoA dehydrogenase: QC764_116230, QC764_210530.
18) trans-Oct-2-enoyl-CoA <=> (S)-3-Hydroxyoctanoyl-CoA. (S)-3-Hydroxyoctanoyl-CoA <=> trans-Oct-2-enoyl-CoA + H2O (R04746, EC 4.2.1.17). Catalysed by enoyl-CoA hydratase: QC764_600075, QC764_710210.
19) (S)-3-Hydroxyoctanoyl-CoA <=> 3-Oxooctanoyl-CoA. Reaction R04745. No gene is listed for this step.
20) 3-Oxooctanoyl-CoA <=> Hexanoyl-CoA + Acetyl-CoA. Hexanoyl-CoA + Acetyl-CoA <=> CoA + 3-Oxooctanoyl-CoA (R04747, EC 2.3.1.16). Catalysed by acetyl-CoA acyltransferase 1: QC764_0064920, POT1, QC764_300540.
21) Hexanoyl-CoA <=> trans-Hex-2-enoyl-CoA. Hexanoyl-CoA + FAD <=> trans-Hex-2-enoyl-CoA + FADH2 (R04751, EC 1.3.8.5, 1.3.8.7). Catalysed by acyl-CoA dehydrogenase: QC764_116230, QC764_210530; short-chain 2-methylacyl-CoA dehydrogenase: QC764_608420.
22) trans-Hex-2-enoyl-CoA <=> (S)-Hydroxyhexanoyl-CoA. (S)-Hydroxyhexanoyl-CoA <=> trans-Hex-2-enoyl-CoA + H2O (R04749, EC 4.2.1.17). Catalysed by enoyl-CoA hydratase: QC764_600075, QC764_710210.
23) (S)-Hydroxyhexanoyl-CoA <=> 3-Oxohexanoyl-CoA. Reaction R04748. No gene is listed for this step.
24) 3-Oxohexanoyl-CoA <=> Butanoyl-CoA + Acetyl-CoA. Acetyl-CoA + Butanoyl-CoA <=> CoA + 3-Oxohexanoyl-CoA (R01177, EC 2.3.1.16, 2.3.1.9). Catalysed by acetyl-CoA C-acetyltransferase: ERG10, QC764_601590; acetyl-CoA acyltransferase 1: QC764_0064920, POT1, QC764_300540.
25) Butanoyl-CoA <=> Crotonoyl-CoA. Butanoyl-CoA + FAD <=> FADH2 + Crotonoyl-CoA (R01175, EC 1.3.8.7). Catalysed by acyl-CoA dehydrogenase: QC764_116230, QC764_210530; short-chain 2-methylacyl-CoA dehydrogenase: QC764_608420.
26) Crotonoyl-CoA <=> (S)-3-Hydroxybutanoyl-CoA. (S)-3-Hydroxybutanoyl-CoA <=> Crotonoyl-CoA + H2O (R03026, EC 4.2.1.17). Catalysed by enoyl-CoA hydratase: QC764_600075, QC764_710210.
27) (S)-3-Hydroxybutanoyl-CoA <=> Acetoacetyl-CoA. Reaction R01975. No gene is listed for this step.
28) Acetoacetyl-CoA <=> Acetyl-CoA. Reaction R00238 (ERG10, QC764_601590, QC764_0064920, POT1, QC764_300540), as in step 1 of module M00095.

[N-glycan precursor biosynthesis (module M00055, partly present)]
1) Dolichyl phosphate <=> N-Acetyl-D-glucosaminyldiphosphodolichol. UDP-N-acetyl-alpha-D-glucosamine + Dolichyl phosphate <=> UMP + N-Acetyl-D-glucosaminyldiphosphodolichol (R05969, EC 2.7.8.15). Catalysed by UDP-N-acetylglucosamine--dolichyl-phosphate N-acetylglucosaminephosphotransferase: ALG7_2 (QC764_303410).
2) N-Acetyl-D-glucosaminyldiphosphodolichol <=> N,N'-Chitobiosyldiphosphodolichol. UDP-N-acetyl-D-glucosamine + N-Acetyl-D-glucosaminyldiphosphodolichol <=> UDP + N,N'-Chitobiosyldiphosphodolichol (R05970, EC 2.4.1.141). Catalysed by beta-1,4-N-acetylglucosaminyltransferase: ALG14 (QC764_306300).
3) N,N'-Chitobiosyldiphosphodolichol <=> (GlcNAc)2 (Man)1 (PP-Dol)1. GDP-D-mannose + N,N'-Chitobiosyldiphosphodolichol <=> GDP + G00003 (R05972, EC 2.4.1.142). Catalysed by beta-1,4-mannosyltransferase: ALG1 (QC764_609320).
4) (GlcNAc)2 (Man)1 (PP-Dol)1 <=> (GlcNAc)2 (Man)2 (PP-Dol)1. GDP-D-mannose + G00003 <=> GDP + G00004 (R05973, EC 2.4.1.132). Catalysed by alpha-1,3/alpha-1,6-mannosyltransferase: ALG2 (QC764_604530).
5) (GlcNAc)2 (Man)2 (PP-Dol)1 <=> (GlcNAc)2 (Man)3 (PP-Dol)1. GDP-D-mannose + G00004 <=> GDP + G00005 (R06238, EC 2.4.1.257). Catalysed by alpha-1,3/alpha-1,6-mannosyltransferase: ALG2.
6) (GlcNAc)2 (Man)3 (PP-Dol)1 <=> (GlcNAc)2 (Man)4 (PP-Dol)1. G00005 + GDP-D-mannose <=> G10526 + GDP (R06127, EC 2.4.1.131). Catalysed by alpha-1,2-mannosyltransferase: ALG11 (QC764_309230).
7) (GlcNAc)2 (Man)4 (PP-Dol)1 <=> (GlcNAc)2 (Man)5 (PP-Dol)1. G10526 + GDP-D-mannose <=> G00006 + GDP (R06128, EC 2.4.1.131). Catalysed by alpha-1,2-mannosyltransferase: ALG11.
8) (GlcNAc)2 (Man)5 (PP-Dol)1 <=> (GlcNAc)2 (Man)6 (PP-Dol)1. Dolichyl phosphate D-mannose + G00006 <=> Dolichyl phosphate + G10595 (R06258, EC 2.4.1.258). Catalysed by alpha-1,3-mannosyltransferase: ALG3 (QC764_608480).
9) (GlcNAc)2 (Man)6 (PP-Dol)1 <=> (GlcNAc)2 (Man)7 (PP-Dol)1. Dolichyl phosphate D-mannose + G10595 <=> Dolichyl phosphate + G10596 (R06259, EC 2.4.1.259). Catalysed by alpha-1,2-mannosyltransferase: ALG9 (QC764_606620).
10) (GlcNAc)2 (Man)7 (PP-Dol)1 <=> (GlcNAc)2 (Man)8 (PP-Dol)1. Dolichyl phosphate D-mannose + G10596 <=> Dolichyl phosphate + G10597 (R06260, EC 2.4.1.260). Catalysed by alpha-1,6-mannosyltransferase: ECM39 (QC764_106880).
11) (GlcNAc)2 (Man)8 (PP-Dol)1 <=> (GlcNAc)2 (Man)9 (PP-Dol)1. Dolichyl phosphate D-mannose + G10597 <=> Dolichyl phosphate + G00007 (R06261, EC 2.4.1.261). Catalysed by alpha-1,2-mannosyltransferase: ALG9.
12) From the substrate of step 1: Dolichyl phosphate <=> Dolichyl beta-D-glucosyl phosphate. UDP-glucose + Dolichyl phosphate <=> UDP + Dolichyl beta-D-glucosyl phosphate (R01005, EC 2.4.1.117). Catalysed by dolichyl-phosphate beta-glucosyltransferase: ALG5 (QC764_605840).
13) Dolichyl beta-D-glucosyl phosphate + (GlcNAc)2 (Man)9 (PP-Dol)1 <=> (Glc)1 (GlcNAc)2 (Man)9 (PP-Dol)1. Dolichyl D-glucosyl phosphate + G00007 <=> Dolichyl phosphate + G10598 (R06262, EC 2.4.1.267). Catalysed by alpha-1,3-glucosyltransferase: ALG6 (QC764_109690).
14) (Glc)1 (GlcNAc)2 (Man)9 (PP-Dol)1 <=> (Glc)2 (GlcNAc)2 (Man)9 (PP-Dol)1. Dolichyl D-glucosyl phosphate + G10598 <=> Dolichyl phosphate + G10599 (R06263, EC 2.4.1.265). Catalysed by alpha-1,3-glucosyltransferase: ALG8 (QC764_705350).
15) (Glc)2 (GlcNAc)2 (Man)9 (PP-Dol)1 <=> (Glc)3 (GlcNAc)2 (Man)9 (PP-Dol)1. Dolichyl D-glucosyl phosphate + G10599 <=> Dolichyl phosphate + G00008 (R06264, EC 2.4.1.256). Catalysed by alpha-1,2-glucosyltransferase: ALG10 (QC764_122490).

[Cholesterol biosynthesis, FPP => cholesterol (module M00101, partly present)]
1) trans,trans-Farnesyl diphosphate <=> Presqualene diphosphate. Reaction R00702 (ERG9), as in step 1 of module M00102.
2) Presqualene diphosphate <=> Squalene. Reaction R02872 (ERG9), as in step 2 of module M00102.
3) Squalene <=> (S)-2,3-Epoxysqualene. Reaction R02874 (ERG1), as in step 3 of module M00102.
4) (S)-2,3-Epoxysqualene <=> Lanosterol. Reaction R03199 (ERG7), as in step 4 of module M00102.
5) Lanosterol <=> 4,4-Dimethyl-5alpha-cholesta-8,14,24-trien-3beta-ol. Reaction R05640 (ERG11), as in step 5 of module M00102.
6) 4,4-Dimethyl-5alpha-cholesta-8,14,24-trien-3beta-ol <=> 14-Demethyllanosterol. Reaction R05639 (ERG24), as in step 6 of module M00102.
7) 14-Demethyllanosterol <=> 4alpha-Methylzymosterol-4-carboxylate. Reaction R07509 (ERG25), as in step 7 of module M00102.
8) 4alpha-Methylzymosterol-4-carboxylate <=> 3-Keto-4-methylzymosterol. Reaction R07494 (ERG26), as in step 8 of module M00102.
9) 3-Keto-4-methylzymosterol <=> 4alpha-Methylzymosterol. Reaction R07495 (ERG27), as in step 9 of module M00102.
10) 4alpha-Methylzymosterol <=> 4alpha-Carboxy-5alpha-cholesta-8,24-dien-3beta-ol. Reaction R12403 (ERG25), as in step 10 of module M00102.
11) 4alpha-Carboxy-5alpha-cholesta-8,24-dien-3beta-ol <=> Zymosterone. Reaction R12404 (ERG26), as in step 11 of module M00102.
12) Zymosterone <=> Zymosterol. Reaction R12405 (ERG27), as in step 12 of module M00102.
13) Zymosterol <=> 5alpha-Cholest-8-en-3beta-ol. Reaction R07498. No gene is listed for this step.
14) 5alpha-Cholest-8-en-3beta-ol <=> Lathosterol. Lathosterol <=> 5alpha-Cholest-8-en-3beta-ol (R03353, EC 5.3.3.5). Catalysed by cholestenol Delta-isomerase: QC764_701670.
15) Lathosterol <=> 7-Dehydrocholesterol. Lathosterol + 2 Ferrocytochrome b5 + Oxygen + 2 H+ <=> 7-Dehydrocholesterol + 2 Ferricytochrome b5 + 2 H2O (R07215, EC 1.14.19.20). Catalysed by Delta7-sterol 5-desaturase: ERG3.
16) 7-Dehydrocholesterol <=> Cholesterol. Reaction R01451 or R01456. No gene is listed for this step.

[Aflatoxin biosynthesis, malonyl-CoA => aflatoxin B1 (module M00937, partly present)]
1) Malonyl-CoA <=> Norsolorinic acid anthrone. 7 Malonyl-CoA + Hexanoyl-[acp] <=> 7 CoA + Norsolorinic acid anthrone + Acyl-carrier protein + 7 CO2 + 2 H2O (R10239, EC 2.3.1.221). Catalysed by noranthrone synthase: QC764_207410.
2) Norsolorinic acid anthrone <=> Norsolorinic acid. Norsolorinic acid anthrone + Oxygen <=> Norsolorinic acid + H2O (R10224, EC 1.13.12.20). Catalysed by noranthrone monooxygenase: QC764_207280.
3) Norsolorinic acid <=> (1'S)-Averantin. (1'S)-Averantin + NADP+ <=> Norsolorinic acid + NADPH + H+ (R10309, EC 1.1.1.349). Catalysed by norsolorinic acid ketoreductase: QC764_207200, NOR1 (QC764_207370).
4) (1'S)-Averantin <=> (1'S,5'S)-5'-Hydroxyaverantin. (1'S)-Averantin + [Reduced NADPH---hemoprotein reductase] + Oxygen <=> (1'S,5'S)-5'-Hydroxyaverantin + [Oxidized NADPH---hemoprotein reductase] + H2O (R10317, EC 1.14.14.116). Catalysed by averantin hydroxylase: QC764_207340.
5) (1'S,5'S)-5'-Hydroxyaverantin <=> 5'-Oxoaverantin. (1'S,5'S)-5'-Hydroxyaverantin + NAD+ <=> 5'-Oxoaverantin + NADH + H+ (R10310, EC 1.1.1.352). Catalysed by 5'-hydroxyaverantin dehydrogenase: QC764_207330.
6) From the product of step 3: (1'S)-Averantin => (1'S,5'R)-5'-Hydroxyaverantin. (1'S)-Averantin + [Reduced NADPH---hemoprotein reductase] + Oxygen <=> (1'S,5'R)-5'-Hydroxyaverantin + [Oxidized NADPH---hemoprotein reductase] + H2O (R10318, EC 1.14.14.116). Catalysed by averantin hydroxylase: QC764_207340.
7) (1'S,5'R)-5'-Hydroxyaverantin => 5'-Oxoaverantin. (1'S,5'R)-5'-Hydroxyaverantin + NAD+ <=> 5'-Oxoaverantin + NADH + H+ (R10311, EC 1.1.1.352). Catalysed by 5'-hydroxyaverantin dehydrogenase: QC764_207330.
8) 5'-Oxoaverantin <=> (1'S,5'S)-Averufin. 5'-Oxoaverantin <=> (1'S,5'S)-Averufin + H2O (R10475, EC 4.2.1.142). Catalysed by 5'-oxoaverantin cyclase / versicolorin B synthase: QC764_207270.
9) (1'S,5'S)-Averufin <=> 1'-Hydroxyversicolorone. (1'S,5'S)-Averufin + NADPH + H+ + Oxygen <=> 1'-Hydroxyversicolorone + NADP+ + H2O (R10476). Catalysed by averufin monooxygenase: QC764_207400.
10) 1'-Hydroxyversicolorone <=> Versiconal hemiacetal acetate. 1'-Hydroxyversicolorone + NADPH + H+ + Oxygen <=> Versiconal hemiacetal acetate + NADP+ + H2O (R10477). Catalysed by hydroxyversicolorone monooxygenase: QC764_207220.
11) Versiconal hemiacetal acetate <=> Versiconal. Versiconal hemiacetal acetate + H2O <=> Versiconal + Acetate (R10401, EC 3.1.1.94). Catalysed by versiconal hemiacetal acetate esterase: QC764_207320.
12) Versiconal <=> Versicolorin B. Versiconal <=> Versicolorin B + H2O (R10402, EC 4.2.1.143). Catalysed by 5'-oxoaverantin cyclase / versicolorin B synthase: QC764_207270.
13) Versicolorin B <=> Versicolorin A. Versicolorin B + Oxygen + NADPH + H+ <=> Versicolorin A + NADP+ + 2 H2O (R10479). Catalysed by versicolorin B desaturase: QC764_207290.
14) Versicolorin A <=> 6-Demethylsterigmatocystin (R10481). Catalysed by sterigmatocystin biosynthesis cytochrome P450 monooxygenase: QC764_207260; NADPH-dependent reductase: QC764_207240; oxidoreductase AflX: QC764_207440; oxidoreductase AflY: QC764_207450.
15) 6-Demethylsterigmatocystin <=> Sterigmatocystin. S-Adenosyl-L-methionine + 6-Demethylsterigmatocystin <=> S-Adenosyl-L-homocysteine + Sterigmatocystin (R03112, EC 2.1.1.109). Catalysed by demethylsterigmatocystin 6-O-methyltransferase: QC764_207430.
16) Sterigmatocystin <=> O-Methylsterigmatocystin. Reaction R03111. No gene is listed for this step.
17) O-Methylsterigmatocystin <=> Aflatoxin B1. Reaction R10319. No gene is listed for this step.

[Reductive pentose phosphate cycle (Calvin cycle) (module M00165, partly present)]
1) CO2 + D-Ribulose 1,5-bisphosphate <=> 3-Phospho-D-glycerate. Reaction R00024. No gene is listed for this step.
2) 3-Phospho-D-glycerate <=> 3-Phospho-D-glyceroyl phosphate. Reaction R01512 (PGK1), as in step 7 of module M00001.
3) 3-Phospho-D-glyceroyl phosphate <=> D-Glyceraldehyde 3-phosphate. Reaction R01061 (QC764_305110), as in step 6 of module M00001.
4) D-Glyceraldehyde 3-phosphate <=> Glycerone phosphate. Reaction R01015 (QC764_601030, TPI1), as in step 5 of module M00001.
5) D-Glyceraldehyde 3-phosphate + Glycerone phosphate <=> D-Fructose 1,6-bisphosphate. Reaction R01068 (FBA1, QC764_601000), as in step 4 of module M00001.
6) D-Fructose 1,6-bisphosphate <=> D-Fructose 6-phosphate. Reaction R00762 (FBP1), as in step 8 of module M00003.
7) D-Fructose 6-phosphate + D-Glyceraldehyde 3-phosphate <=> D-Erythrose 4-phosphate + D-Xylulose 5-phosphate. Reaction R01067 (TKL1), as in step 8 of module M00004.
8) D-Erythrose 4-phosphate + Glycerone phosphate <=> Sedoheptulose 1,7-bisphosphate. Sedoheptulose 1,7-bisphosphate <=> Glycerone phosphate + D-Erythrose 4-phosphate (R01829, EC 4.1.2.13). Catalysed by fructose-bisphosphate aldolase, class II: FBA1, QC764_601000.
9) From the product of step 7: D-Erythrose 4-phosphate + D-Fructose 6-phosphate <=> Sedoheptulose 7-phosphate + D-Glyceraldehyde 3-phosphate. Reaction R08575 (TAL1), as in step 7 of module M00004.
10) From the product of step 8: Sedoheptulose 1,7-bisphosphate <=> Sedoheptulose 7-phosphate. Sedoheptulose 1,7-bisphosphate + H2O <=> Sedoheptulose 7-phosphate + Orthophosphate (R01845, EC 3.1.3.37). Catalysed by sedoheptulose-bisphosphatase: QC764_606910.
11) Sedoheptulose 7-phosphate + D-Glyceraldehyde 3-phosphate <=> D-Ribose 5-phosphate + D-Xylulose 5-phosphate. Reaction R01641 (TKL1), as in step 6 of module M00004.
12) D-Ribose 5-phosphate <=> D-Ribulose 5-phosphate. Reaction R01056 (RKI1, QC764_601020), as in step 5 of module M00004.
13) From the product of step 11: D-Xylulose 5-phosphate <=> D-Ribulose 5-phosphate. Reaction R01529 (RPE1), as in step 4 of module M00004.
14) D-Ribulose 5-phosphate <=> D-Ribulose 1,5-bisphosphate. Reaction R01523. No gene is listed for this step.

[Tetrahydrofolate biosynthesis, GTP => THF (module M00126, partly present)]
1) GTP <=> Formamidopyrimidine nucleoside triphosphate. GTP + H2O <=> Formamidopyrimidine nucleoside triphosphate (R00428, EC 3.5.4.16). Catalysed by GTP cyclohydrolase IA: QC764_001000.
2) Formamidopyrimidine nucleoside triphosphate <=> 2,5-Diaminopyrimidine nucleoside triphosphate. Formamidopyrimidine nucleoside triphosphate + H2O <=> 2,5-Diaminopyrimidine nucleoside triphosphate + Formate (R05046, EC 3.5.4.16). Catalysed by GTP cyclohydrolase IA: QC764_001000.
3) 2,5-Diaminopyrimidine nucleoside triphosphate <=> 2,5-Diamino-6-(5'-triphosphoryl-3',4'-trihydroxy-2'-oxopentyl)-amino-4-oxopyrimidine (R05048, EC 3.5.4.16). Catalysed by GTP cyclohydrolase IA: QC764_001000.
4) 2,5-Diamino-6-(5'-triphosphoryl-3',4'-trihydroxy-2'-oxopentyl)-amino-4-oxopyrimidine <=> 7,8-Dihydroneopterin 3'-triphosphate. 7,8-Dihydroneopterin 3'-triphosphate + H2O <=> 2,5-Diamino-6-(5'-triphosphoryl-3',4'-trihydroxy-2'-oxopentyl)-amino-4-oxopyrimidine (R04639, EC 3.5.4.16). Catalysed by GTP cyclohydrolase IA: QC764_001000.
5) 7,8-Dihydroneopterin 3'-triphosphate <=> Dihydroneopterin phosphate. Reaction R04638. No gene is listed for this step.
6) Dihydroneopterin phosphate <=> 7,8-Dihydroneopterin. Reaction R04621. No gene is listed for this step.
Alternative to steps 5-6: 7,8-Dihydroneopterin 3'-triphosphate <=> 7,8-Dihydroneopterin. 7,8-Dihydroneopterin 3'-triphosphate + 3 H2O <=> 7,8-Dihydroneopterin + 3 Orthophosphate (R04620, EC 3.1.3.1). Catalysed by alkaline phosphatase: PHO8 (QC764_707340); alkaline phosphatase D: QC764_0061680, QC764_0097870, QC764_211750, QC764_305530.
7) 7,8-Dihydroneopterin <=> 6-(Hydroxymethyl)-7,8-dihydropterin. Reaction R03504. No gene is listed for this step.
8) 6-(Hydroxymethyl)-7,8-dihydropterin <=> 6-Hydroxymethyl-7,8-dihydropterin diphosphate. ATP + 6-(Hydroxymethyl)-7,8-dihydropterin <=> AMP + 6-Hydroxymethyl-7,8-dihydropterin diphosphate (R03503, EC 2.7.6.3). Catalysed by 2-amino-4-hydroxy-6-hydroxymethyldihydropteridine diphosphokinase / dihydropteroate synthase: FOL1 (QC764_122520).
9) From the product of step 7: 6-(Hydroxymethyl)-7,8-dihydropterin <=> Dihydropteroate. 6-(Hydroxymethyl)-7,8-dihydropterin + 4-Aminobenzoate <=> Dihydropteroate + H2O (R03066, EC 2.5.1.15). Catalysed by 2-amino-4-hydroxy-6-hydroxymethyldihydropteridine diphosphokinase / dihydropteroate synthase: FOL1.
10) From the product of step 8: 6-Hydroxymethyl-7,8-dihydropterin diphosphate <=> Dihydropteroate. 6-Hydroxymethyl-7,8-dihydropterin diphosphate + 4-Aminobenzoate <=> Diphosphate + Dihydropteroate (R03067, EC 2.5.1.15). Catalysed by 2-amino-4-hydroxy-6-hydroxymethyldihydropteridine diphosphokinase / dihydropteroate synthase: FOL1.
11) Dihydropteroate <=> Dihydrofolate. ATP + Dihydropteroate + L-Glutamate <=> ADP + Orthophosphate + Dihydrofolate (R02237, EC 6.3.2.12, 6.3.2.17). Catalysed by folylpolyglutamate synthase: MET7 (QC764_101500), QC764_101510; dihydrofolate synthase: FOL3_1 (QC764_203045).
12) Dihydrofolate <=> Tetrahydrofolate. Tetrahydrofolate + NAD+ <=> Dihydrofolate + NADH + H+ (R00936, EC 1.5.1.3). Catalysed by dihydrofolate reductase: QC764_709500. Alternatively: Tetrahydrofolate + NADP+ <=> Dihydrofolate + NADPH + H+ (R00939, EC 1.5.1.3). Catalysed by dihydrofolate reductase: QC764_709500.

[GPI-anchor biosynthesis, core oligosaccharide (module M00065, partly present)]
1) 1-Phosphatidyl-D-myo-inositol <=> (GlcNAc)1 (Ino-P)1. UDP-N-acetyl-D-glucosamine + 1-Phosphatidyl-D-myo-inositol <=> UDP + G00143 (R05916, EC 2.4.1.198). Catalysed by phosphatidylinositol N-acetylglucosaminyltransferase subunit A: SPT14 (QC764_310080); phosphatidylinositol N-acetylglucosaminyltransferase subunit H: QC764_308400; phosphatidylinositol N-acetylglucosaminyltransferase subunit C: GPI2 (QC764_117510); phosphatidylinositol N-acetylglucosaminyltransferase subunit Q: gpi1_1 (QC764_0085070); phosphatidylinositol N-acetylglucosaminyltransferase subunit P: QC764_106560; dolichol phosphate-mannose biosynthesis regulatory protein: dpm2 (QC764_709230).
2) (GlcNAc)1 (Ino-P)1 <=> (GlcN)1 (Ino-P)1. G00143 + H2O <=> G00144 + Acetate (R05917, EC 3.5.1.89). Catalysed by N-acetylglucosaminylphosphatidylinositol deacetylase: GPI12 (QC764_701520), QC764_703690.
3) (GlcN)1 (Ino-P)1 <=> (GlcN)1 (Ino(acyl)-P)1. G00144 + Palmitoyl-CoA <=> G00145 + CoA (R05918, EC 2.3.-.-). Catalysed by glucosaminylphosphatidylinositol acyltransferase: GWT1 (QC764_101850).
4) (GlcN)1 (Ino(acyl)-P)1 <=> (GlcN)1 (Ino(acyl)-P)1 (Man)1. Dolichyl phosphate D-mannose + G00145 <=> Dolichyl phosphate + G00146 (R05919, EC 2.4.1.-). Catalysed by GPI mannosyltransferase 1 subunit M: GPI14 (QC764_504930).
5) (GlcN)1 (Ino(acyl)-P)1 (Man)1 <=> (GlcN)1 (Ino(acyl)-P)1 (Man)2. G00146 + Dolichyl phosphate D-mannose <=> G13128 + Dolichyl phosphate (R12350, EC 2.4.1.-). Catalysed by GPI mannosyltransferase 2: GPI18 (QC764_407590).
6) (GlcN)1 (Ino(acyl)-P)1 (Man)2 <=> (GlcN)1 (Ino(acyl)-P)1 (Man)2 (EtN)1 (P)1. G13128 + Phosphatidylethanolamine <=> G00148 + 1,2-Diacyl-sn-glycerol (R12351, EC 2.7.-.-). Catalysed by GPI ethanolamine phosphate transferase 1: MCD4 (QC764_601250).
7) (GlcN)1 (Ino(acyl)-P)1 (Man)2 (EtN)1 (P)1 <=> (GlcN)1 (Ino(acyl)-P)1 (Man)3 (EtN)1 (P)1. Dolichyl phosphate D-mannose + G00148 <=> Dolichyl phosphate + G00149 (R05922, EC 2.4.1.-). Catalysed by GPI mannosyltransferase 3: GPI10 (QC764_710870).
8) (GlcN)1 (Ino(acyl)-P)1 (Man)3 (EtN)1 (P)1 <=> (GlcN)1 (Ino(acyl)-P)1 (Man)3 (EtN)2 (P)2. Phosphatidylethanolamine + G00149 <=> 1,2-Diacyl-sn-glycerol + G13044 (R08107, EC 2.7.-.-). Catalysed by GPI ethanolamine phosphate transferase 2/3 subunit F: GPI11 (QC764_202470); GPI ethanolamine phosphate transferase 3 subunit O: GPI13 (QC764_708290).
9) (GlcN)1 (Ino(acyl)-P)1 (Man)3 (EtN)2 (P)2 <=> (GlcN)1 (Ino(acyl)-P)1 (Man)3 (EtN)3 (P)3. Phosphatidylethanolamine + G13044 <=> 1,2-Diacyl-sn-glycerol + G13152 (R12702, EC 2.7.-.-). Catalysed by GPI ethanolamine phosphate transferase 2/3 subunit F: GPI11; ethanolamine phosphate transferase 2 subunit G: LAS21 (QC764_710600).

[Heme biosynthesis, plants and bacteria, glutamate => heme (module M00121, partly present)]
1) L-Glutamate <=> L-Glutamyl-tRNA(Glu). tRNA(Glu) + L-Glutamate + ATP <=> L-Glutamyl-tRNA(Glu) + Diphosphate + AMP (R05578, EC 6.1.1.17). Catalysed by glutamyl-tRNA synthetase: QC764_206610, MSE1 (QC764_705510).
2) L-Glutamyl-tRNA(Glu) <=> (S)-4-Amino-5-oxopentanoate. Reaction R04109. No gene is listed for this step.
3) (S)-4-Amino-5-oxopentanoate <=> 5-Aminolevulinate. 5-Aminolevulinate <=> (S)-4-Amino-5-oxopentanoate (R02272, EC 5.4.3.8). Catalysed by glutamate-1-semialdehyde 2,1-aminomutase: QC764_0065150, QC764_506860.
4) 5-Aminolevulinate <=> Porphobilinogen. Reaction R00036 (HEM2), as in step 2 of module M00868.
5) Porphobilinogen <=> Hydroxymethylbilane. Reaction R00084 (HEM3_1), as in step 3 of module M00868.
6) Hydroxymethylbilane <=> Uroporphyrinogen III. Reaction R03165 (HEM4), as in step 4 of module M00868.
7) Uroporphyrinogen III <=> Coproporphyrinogen III. Reaction R03197 (HEM12), as in step 5 of module M00868.
8) Coproporphyrinogen III <=> Protoporphyrinogen IX. Reaction R03220 (HEM13), as in step 6 of module M00868.
9) Protoporphyrinogen IX <=> Protoporphyrin. Reaction R03222 (HEM14), as in step 7 of module M00868.
10) Protoporphyrin <=> Heme. Reaction R00310 (HEM15), as in step 8 of module M00868.

[Adenine ribonucleotide degradation, AMP => Urate (module M00958, partly present)]
1) AMP <=> IMP. AMP + H2O <=> IMP + Ammonia (R00181, EC 3.5.4.6). Catalysed by AMP deaminase: AMD1 (QC764_118790).
2) IMP <=> Inosine. IMP + H2O <=> Inosine + Orthophosphate (R01126, EC 3.1.3.5, 3.1.3.99, 3.1.3.-). Catalysed by 5'/3'-nucleotidase: QC764_501170; IMP and pyridine-specific 5'-nucleotidase: ISN1 (QC764_120720).
3) From the substrate of step 1: AMP <=> Adenosine. AMP + H2O <=> Adenosine + Orthophosphate (R00183, EC 3.1.3.5). Catalysed by 5'/3'-nucleotidase: QC764_501170.
4) Adenosine <=> Inosine. Adenosine + H2O <=> Inosine + Ammonia (R01560, EC 3.5.4.4). Catalysed by adenosine deaminase CECR1: QC764_200460, QC764_407680.
5) Inosine <=> Hypoxanthine. Reaction R01863. No gene is listed for this step.
6) Hypoxanthine <=> Xanthine. Hypoxanthine + NAD+ + H2O <=> Xanthine + NADH + H+ (R01768, EC 1.17.1.4). Catalysed by xanthine dehydrogenase/oxidase: QC764_306240. Alternatively: Hypoxanthine + Oxygen + H2O <=> Xanthine + Hydrogen peroxide (R01769, EC 1.17.3.2). Catalysed by xanthine dehydrogenase/oxidase: QC764_306240.
7) Xanthine <=> Urate. Xanthine + NAD+ + H2O <=> Urate + NADH + H+ (R02103, EC 1.17.1.4). Catalysed by xanthine dehydrogenase/oxidase: QC764_306240. Alternatively: Xanthine + H2O + Oxygen <=> Urate + Hydrogen peroxide (R02107, EC 1.17.3.2). Catalysed by xanthine dehydrogenase/oxidase: QC764_306240.

[De novo pyrimidine biosynthesis, glutamine (+ PRPP) => UMP (module M00051, partly present)]
1) L-Glutamine <=> Carbamoyl phosphate. 2 ATP + L-Glutamine + HCO3- + H2O <=> 2 ADP + Orthophosphate + L-Glutamate + Carbamoyl phosphate (R00575, EC 6.3.5.5). Catalysed by carbamoyl-phosphate synthase large subunit: CPA2_1 (QC764_0016360); carbamoyl-phosphate synthase small subunit: CPA1 (QC764_601640); carbamoyl-phosphate synthase / aspartate carbamoyltransferase: URA2 (QC764_606090).
2) Carbamoyl phosphate <=> N-Carbamoyl-L-aspartate. Carbamoyl phosphate + L-Aspartate <=> Orthophosphate + N-Carbamoyl-L-aspartate (R01397, EC 2.1.3.2). Catalysed by carbamoyl-phosphate synthase / aspartate carbamoyltransferase: URA2.
3) N-Carbamoyl-L-aspartate <=> (S)-Dihydroorotate. (S)-Dihydroorotate + H2O <=> N-Carbamoyl-L-aspartate (R01993, EC 3.5.2.3). Catalysed by dihydroorotase: URA4 (QC764_212880).
4) (S)-Dihydroorotate <=> Orotate. (S)-Dihydroorotate + Fumarate <=> Orotate + Succinate (R01867, EC 1.3.98.1). Catalysed by dihydroorotate dehydrogenase (fumarate): URA1 (QC764_210010). Alternatively: (S)-Dihydroorotate + Quinone <=> Orotate + Hydroquinone (R01868, EC 1.3.5.2). Catalysed by dihydroorotate dehydrogenase: URA9 (QC764_607920).
5) Orotate + 5-Phospho-alpha-D-ribose 1-diphosphate <=> Orotidine 5'-phosphate. Orotidine 5'-phosphate + Diphosphate <=> Orotate + 5-Phospho-alpha-D-ribose 1-diphosphate (R01870, EC 2.4.2.10). Catalysed by orotate phosphoribosyltransferase: URA5 (QC764_304280); uridine monophosphate synthetase: URA3 (QC764_604240).
6) Orotidine 5'-phosphate <=> UMP. Orotidine 5'-phosphate <=> UMP + CO2 (R00965, EC 4.1.1.23). Catalysed by uridine monophosphate synthetase: URA3.

[Photorespiration (module M00532, partly present)]
1) D-Ribulose 1,5-bisphosphate <=> 2-Phosphoglycolate + 3-Phospho-D-glycerate. Reaction R03140. No gene is listed for this step.
2) 2-Phosphoglycolate <=> Glycolate. Reaction R01334. No gene is listed for this step.
3) Glycolate + Oxygen <=> Glyoxylate + Hydrogen peroxide. Reaction R00475. No gene is listed for this step.
4) Hydrogen peroxide => Oxygen. 2 Hydrogen peroxide <=> Oxygen + 2 H2O (R00009, EC 1.11.1.6). Catalysed by catalase: CAT1 (QC764_508140), QC764_701060, CAT3 (QC764_701610), cat1 (QC764_704240).
5) From the product of step 3: Glyoxylate + L-Glutamate <=> 2-Oxoglutarate + Glycine. Glycine + 2-Oxoglutarate <=> Glyoxylate + L-Glutamate (R00372, EC 2.6.1.44). Catalysed by alanine-glyoxylate transaminase / serine-glyoxylate transaminase / serine-pyruvate transaminase: QC764_308220.
Alternative to step 5: Glyoxylate <=> Glycine. L-Alanine + Glyoxylate <=> Pyruvate + Glycine (R00369, EC 2.6.1.44). Catalysed by alanine-glyoxylate transaminase / serine-glyoxylate transaminase / serine-pyruvate transaminase: QC764_308220.
6) Glycine <=> L-Serine. Reaction R00945 (CBS2, SHM2), as in step 1 of module M00141.
7) L-Serine + Glyoxylate <=> Hydroxypyruvate + Glycine (R00588, EC 2.6.1.45). Catalysed by alanine-glyoxylate transaminase / serine-glyoxylate transaminase / serine-pyruvate transaminase: QC764_308220.
8) Hydroxypyruvate <=> D-Glycerate. D-Glycerate + NAD+ <=> Hydroxypyruvate + NADH + H+ (R01388, EC 1.1.1.26). Catalysed by glyoxylate reductase: GOR1 (QC764_301850).
9) D-Glycerate <=> 3-Phospho-D-glycerate. ATP + D-Glycerate <=> ADP + 3-Phospho-D-glycerate (R01514, EC 2.7.1.31). Catalysed by D-glycerate 3-kinase: QC764_123800.
10) From the product of step 7: Glycine <=> Ammonia. Reaction R01221 (GCV2, LPD1, GCV1, GCV3), as in step 4 of module M00621.
